allOutput (diCenzo-GC/S_meliloti_pSymA_swapping): Riboflavin metabolism
Organism: an organism or community that the file does not name
9 reactions and 7 genes.
The model file names no subsystems; reactions are grouped by the subsystem or pathway that their identifiers have in BiGG, VMH, KEGG or MetaCyc, so a group may be only a fragment of its pathway.

1. pyrimidine phosphatase, EC 3.1.3.-, 3.1.3.104
   H2O + 5-Amino-6--5-phosphoribitylaminouracil → H+ + Phosphate + 4--1-D-Ribitylamino-5-aminouracil  (cytosol)
   Genes: unknown gene

2. 6,7-Dimethyl-8-(1-D-ribityl)lumazine:6,7-dimethyl-8-(1-D-ribityl), EC 2.5.1.78
   4--1-D-Ribitylamino-5-aminouracil + 3-4-dihydroxy-2-butanone4-phosphate ⇌ 2 H2O + H+ + Phosphate + 6-7-Dimethyl-8--1-D-ribityllumazine  (cytosol)
   Genes: Annotated_BL225C.CDS.9177 or Annotated_BL225C.CDS.7981

3. 6,7-Dimethyl-8-(1-D-ribityl)lumazine:6,7-dimethyl-8-(1-D-ribityl), EC 2.5.1.9
   2 6-7-Dimethyl-8--1-D-ribityllumazine → Riboflavin + 4--1-D-Ribitylamino-5-aminouracil  (cytosol)
   Genes: Annotated_BL225C.CDS.7977

4. ATP:riboflavin 5'-phosphotransferase, EC 2.7.1.26
   Riboflavin + ATP ⇌ ADP + FMN  (cytosol)
   Genes: Annotated_BL225C.CDS.7553 and Annotated_BL225C.CDS.7553

5. ATP:FMN adenylyltransferase, EC 2.7.7.2
   ATP + FMN → FAD + PPi  (cytosol)
   Genes: Annotated_BL225C.CDS.7553 and Annotated_BL225C.CDS.7553

6. GTP 7,8-8,9-dihydrolase (pyrophosphate-forming), EC 3.5.4.25
   3 H2O + GTP → PPi + H+ + Formate + 2,5-Diamino-6-(5'-phosphoribosylamino)-4-pyrimidineone  (cytosol)
   Genes: Annotated_BL225C.CDS.7659

7. 2,5-Diamino-6-hydroxy-4-(5-phosphoribosylamino)-pyrimidine, EC 3.5.4.26
   H2O + H+ + 2,5-Diamino-6-(5'-phosphoribosylamino)-4-pyrimidineone → NH3 + 5-Amino-6--5-phosphoribosylaminouracil  (cytosol)
   Genes: (Annotated_BL225C.CDS.7976 and Annotated_BL225C.CDS.7976) or Annotated_BL225C.CDS.9550

8. 5-amino-6-(5-phosphoribitylamino)uracil:NADP+ 1'-oxidoreductase, EC 1.1.1.193
   NADP + 5-Amino-6--5-phosphoribitylaminouracil ⇌ NADPH + H+ + 5-Amino-6--5-phosphoribosylaminouracil  (cytosol)
   Genes: Annotated_BL225C.CDS.7976

9. 3,4-Dihydroxy-2-butanone 4-phosphate synthase, EC 4.1.99.12
   D-Ribulose5-phosphate → H+ + Formate + 3-4-dihydroxy-2-butanone4-phosphate  (cytosol)
   Genes: Annotated_BL225C.CDS.7659 and Annotated_BL225C.CDS.7659

Genes: Annotated_BL225C.CDS.7977, Annotated_BL225C.CDS.7553, Annotated_BL225C.CDS.7659, Annotated_BL225C.CDS.7976, Annotated_BL225C.CDS.9550, Annotated_BL225C.CDS.9177, Annotated_BL225C.CDS.7981